One subsystem of Nostoc-punctiforme (paromita98/RECONSTRUCTION-OF-GENOME-SCALE-METABOLIC-MODEL), a genome-scale metabolic model of Nostoc punctiforme: 20 reactions and 1 gene.

reaction | equation | compartment | EC | gene rule | PMID
L-Cystine L-Cysteine-lyase (deaminating) | H2O + L-Cystine <-> Pyruvate + NH3 + Thiocysteine | cytosol | 4.4.1.1, 4.2.1.15 | NC_010628_1_7942964_7941672 | -
Selenomethionine methanethiol-lyase (deaminating) | H2O + Selenomethionine <-> NH3 + 2-Oxobutyrate + Methaneselenol | cytosol | 4.4.1.11 | NC_010628_1_7942964_7941672 | -
Selenocystathionine Lysteine-lyase (deaminating) | H2O + Selenocystathionine <-> NH3 + 2-Oxobutyrate + Selenocysteine | cytosol | 4.4.1.1, 4.2.1.15 | NC_010628_1_7942964_7941672 | -
O-Acetylhomoserine succinate-lyase (adding cysteine) | Selenocysteine + O-Acetylhomoserine <-> H+ + Acetate + Selenocystathionine | cytosol | 2.5.1.48 | - | -
O-Acetyl-L-homoserine succinate-lyase (adding cysteine) | O-Acetyl-L-homoserine + L-Cysteine <-> H+ + Acetate + Cystathionine | cytosol | 2.5.1.48 | - | -
L-cystathionine cysteine-lyase (deaminating; 2-oxobutanoate-forming) | H2O + Cystathionine -> NH3 + 2-Oxobutyrate + L-Cysteine | cytosol | 4.4.1.1, 4.2.1.15 | NC_010628_1_7942964_7941672 | -
L-Cysteine hydrogen-sulfide-lyase (deaminating; pyruvate-forming) | H2O + L-Cysteine -> H+ + Pyruvate + NH3 + H2S | cytosol | 4.4.1.1, 4.2.1.15 | NC_010628_1_7942964_7941672 | -
O4-succinyl-L-homoserine:hydrogen sulfide S-(3-amino-3-carboxypropyl)transferase | H2S + O-Succinyl-L-homoserine <-> Succinate + Homocysteine | cytosol | 2.5.1.48 | - | -
O-Succinyl-L-homoserine succinate-lyase (adding cysteine) | H+ + Succinate + Cystathionine <-> L-Cysteine + O-Succinyl-L-homoserine | cytosol | 2.5.1.48 | - | -
O-Succinyl-L-homoserine succinate-lyase (adding cysteine) | L-Cysteine + O-Succinyl-L-homoserine <-> H+ + Succinate + (2R)-2-azaniumyl-4-{[(2R)-2-azaniumyl-2-carboxylatoethyl]sulfanyl}butanoate | cytosol | 2.5.1.48 | - | -
O4-succinyl-L-homoserine:L-selenocysteine Se-(3-amino-3-carboxypropyl)transferase | Selenocysteine + O-Succinylhomoserine <-> H+ + Succinate + Selenocystathionine | cytosol | 2.5.1.48 | - | -
Selenocystathionine L-homocysteine-lyase (deaminating) | H2O + Selenocystathionine -> Pyruvate + NH3 + Selenohomocysteine | cytosol | 4.4.1.13, 4.4.1.6, 4.4.1.8 | - | -
O-phosphorylhomoserine:selenocysteine Se-(3-amino-3-carboxypropyl)transferase | Selenocysteine + O-Phosphorylhomoserine <-> Phosphate + H+ + Selenocystathionine | cytosol | 2.5.1.48 | - | -
L-cystathionine L-homocysteine-lyase (deaminating; pyruvate-forming) | H2O + (2R)-2-azaniumyl-4-{[(2R)-2-azaniumyl-2-carboxylatoethyl]sulfanyl}butanoate -> Pyruvate + NH3 + Homocysteine | cytosol | 4.4.1.13, 4.4.1.6, 4.4.1.8 | - | -
O-succinylhomoserine lyase (methanethiol) | MTTL + O-Succinyl-L-homoserine -> H+ + L-Methionine + Succinate | cytosol | 2.5.1.48 | - | -
Cystathionine L-homocysteine-lyase (deaminating) | H2O + Cystathionine -> Pyruvate + NH3 + Homocysteine | cytosol | 4.4.1.13, 4.4.1.6, 4.4.1.8 | - | -
O-phosphorylhomoserine:selenocysteine Se-(3-amino-3-carboxypropyl)transferase | O-Phospho-L-homoserine + Selenocysteine -> Phosphate + Selenocystathionine | cytosol | 2.5.1.48 | - | -
S-Alkyl-L-cysteine alkylthiol-lyase (deaminating) | H2O + H+ + S-Alkyl-L-cysteine -> Pyruvate + NH3 + Alkyl thiol | cytosol | 4.4.1.13, 4.4.1.6, 4.4.1.8 | - | -
RS-CH2-CH(NH3+)COO- thiol-lyase (deaminating) | H2O + H+ + S-Aryl-L-cysteine -> Pyruvate + NH3 + RSH | cytosol | 4.4.1.13, 4.4.1.6, 4.4.1.8 | - | -
2-Aminobut-2-enoate aminohydrolase (spontaneous) | H2O + 2-Aminobut-2-enoate -> NH3 + 2-Oxobutyrate | cytosol | 4.4.1.2 | NC_010628_1_7942964_7941672 | -

Subsystem: homocysteine and cysteine interconversion